A KEGG organism pathway
Organism: Lacticaseibacillus paracasei BD-II (Prokaryotes > Bacteria > Bacilli > Lacticaseibacillus)
Genes are placed on KEGG's reference pathway by orthology. The organism may not use every step.

## Interactions and regulation (reference wiring, genes placed by orthology)
  LCBD_2569 [agrA] induces expression of LCBD_2569 [agrA].
  Oxygen activates LCBD_0787 [ciaH].
  LCBD_0787 [ciaH] activates LCBD_0786 [ciaR] by phosphorylation.
  LCBD_2569 [agrA] induces expression of LCBD_2565 [blpA] and abpD.
  luxS is linked to R-THMF (relation type not given).
  LCBD_0525 [nisK] activates LCBD_0524 [nisR] by phosphorylation.
  LCBD_0524 [nisR] induces expression of LCBD_0525 [nisK] and LCBD_0524 [nisR].

## Genes
  luxS (LCBD_0843): S-ribosylhomocysteinase [K07173; EC 4.4.1.21]
  LCBD_0262: Branched chain amino acid ABC transporter, periplasmic amino acid-binding protein [K01999]
  LCBD_0263: Amino acid/amide ABC transporter membrane protein 1, HAAT family [K01997]
  LCBD_0264: Branched chain amino acid transport permease [K01998]
  LCBD_0265: ABC superfamily ATP binding cassette transporter [K01995]
  LCBD_0266: Putative branched-chain amino acid transporter ATP-binding protein [K01996]
  LCBD_2569: PlnC [K07707]
  LCBD_0787: histidine kinase [K14982; EC 2.7.13.3]
  LCBD_0786: Two component transcriptional regulator, winged helix family [K14983]
  oppA (LCBD_2082): Extracellular solute-binding protein family 5 [K15580]
  LCBD_0306: Bacterial extracellular solute-binding protein, family 5 [K15580]
  oppA (LCBD_0169): Lipoprotein, peptide binding protein OppA-like protein [K15580]
  oppA (LCBD_2119): Lipoprotein, peptide binding protein OppA-like protein [K15580]
  LCBD_2223: Peptide ABC superfamily ATP binding cassette transporter, binding protein [K15580]
  LCBD_1405: Lipoprotein, peptide binding protein OppA-like protein [K15580]
  LCBD_3020: Oligopeptide ABC superfamily ATP binding cassette transporter, binding protein [K15580]
  LCBD_2081: Binding-protein-dependent transport systems inner membrane component [K15581]
  LCBD_2222: hypothetical protein [K15581]
  LCBD_2080: hypothetical protein [K15582]
  LCBD_2221: hypothetical protein [K15582]
  LCBD_2078: hypothetical protein [K15583]
  LCBD_2220: hypothetical protein [K15583]
  LCBD_2219: Probable ABC transporter ATP-binding protein [K10823]
  LCBD_2077: Probable ABC transporter ATP-binding protein [K10823]
  LCBD_2565: ABC-type bacteriocin transporter subfamily, putative [K20344]
  abpD (LCBD_2564): AbpD bacteriocin export accessory protein [K20345]
  LCBD_1808: Oligopeptide ABC transporter substrate-binding protein [K02035]
  LCBD_1810: Oligopeptide transport system permease protein oppB [K02033]
  LCBD_1809: Oligopeptide/dipeptide ABC superfamily ATP binding cassette transporter, permease protein [K02034]
  appD (LCBD_1812): ABC transporter, ATP-binding protein [K02031]
  LCBD_1811: ABC transporter, ATP-binding protein [K02032]
  LCBD_0748: Tagatose-bisphosphate aldolase [K01635; EC 4.1.2.40]
  LCBD_2775: Tagatose-bisphosphate aldolase [K01635; EC 4.1.2.40]
  LCBD_1873: Membrane protein oxaA 2 [K03217]
  yidC (LCBD_3149): Membrane protein oxaA 1 [K03217]
  secE (LCBD_2471): Preprotein translocase, SecE subunit [K03073]
  LCBD_1117: Preprotein translocase subunit SecG [K03075]
  secY (LCBD_2670): Protein translocase subunit secY [K03076]
  LCBD_0850: Protein translocase [K03210]
  LCBD_2879: Protein translocase subunit yajC [K03210]
  LCBD_1024: Protein translocase subunit secA [K03070; EC 7.4.2.8]
  LCBD_1805: Signal recognition particle-docking protein FtsY [K03110]
  ffh (LCBD_1802): Signal recognition particle protein [K03106; EC 3.6.5.4]
  LCBD_0525: Histidine kinase [K20487; EC 2.7.13.3]
  LCBD_0524: Putative antibiotic transporter response regulator [K20488]

This pathway is Quorum sensing - Lacticaseibacillus paracasei BD-II.
KEGG pathway lcs02024
Class: Cellular Processes > Cellular community - prokaryotes
